One subsystem of 1946066.0 (lanl/friendlyNets), a genome-scale metabolic model of Atopobium sp. UBA2090: 7 reactions and 6 genes.
The model file names no subsystems; reactions are grouped by the subsystem or pathway that their identifiers have in BiGG, VMH, KEGG or MetaCyc, so a group may be only a fragment of its pathway.

1. O-Phospho-4-hydroxy-L-threonine phospho-lyase (adding water), EC 4.2.3.1
   4-(Phosphonooxy)-threonine + H2O -> 4-Hydroxy-L-threonine + Phosphate  (cytosol)
   Genes: QUC02058.1

2. ATP:pyridoxine 5'-phosphotransferase, EC 2.7.1.-, 2.7.1.35
   Pyridoxol + ATP -> Pyridoxine phosphate + ADP + H+  (cytosol)
   Genes: QUC03904.1

3. ATP:pyridoxal 5'-phosphotransferase, EC 2.7.1.35
   PM + ATP -> Pyridoxamine phosphate + ADP + H+  (cytosol)
   Genes: QUC03904.1

4. Pyridoxal 5-phosphate synthase
   L-Glutamine + Glyceraldehyde3-phosphate + D-Ribulose5-phosphate -> 3 H2O + Phosphate + Pyridoxal phosphate + L-Glutamate + H+  (cytosol)
   Genes: QUC04752.1 or QUC04753.1

5. pyridoxal-5'-phosphate phosphohydrolase, EC 3.1.3.74
   Pyridoxal phosphate + H2O -> Pyridoxal + Phosphate  (cytosol)
   Genes: QUC02934.1

6. ATP:pyridoxal 5'-phosphotransferase, EC 2.7.1.35
   ATP + Pyridoxal -> ADP + Pyridoxal phosphate + H+  (cytosol)
   Genes: QUC03904.1

7. O-Phospho-4-hydroxy-L-threonine:2-oxoglutarate aminotransferase, EC 2.6.1.52
   2-Oxoglutarate + 4-(Phosphonooxy)-threonine <-> 2-Oxo-3-hydroxy-4-phosphobutanoate + L-Glutamate  (cytosol)
   Genes: QUC02350.1

Subsystem: Vitamin B6 metabolism